AGORA2 Salmonella enterica subsp enterica serovar 4512i str CVM23701: Fatty acid biosynthesis
Organism: Salmonella enterica subsp enterica serovar 4512i str CVM23701
3 reactions and 2 genes.

reaction | equation | compartment | EC | gene rule | PMID
HOPC4OR: 3-Hydroxy-OPC4-CoA :NAD+ Oxidoreductase | 3-Hydroxy-OPC4-CoA + Nicotinamide adenine dinucleotide <=> 3-Oxo-OPC4-CoA + proton + Nicotinamide adenine dinucleotide - reduced | cytosol | - | SE451236_RS18310 or SE451236_RS00985 | -
HOPC6OR: 3-Hydroxy-OPC6-CoA:NAD+ Oxidoreductase | 3-Hydroxy-OPC6-CoA + Nicotinamide adenine dinucleotide <=> 3-Oxo-OPC6-CoA + proton + Nicotinamide adenine dinucleotide - reduced | cytosol | - | SE451236_RS18310 or SE451236_RS00985 | -
HOPC8OR: 3-Hydroxy-OPC8-CoA:NAD+ Oxidoreductase | 3-Hydroxy-OPC8-CoA + Nicotinamide adenine dinucleotide <=> 3-Oxo-OPC8-CoA + proton + Nicotinamide adenine dinucleotide - reduced | cytosol | - | SE451236_RS00985 or SE451236_RS18310 | -